AGORA2 Parabacteroides distasonis CL09T03C24: Cell wall biosynthesis
Organism: Parabacteroides distasonis CL09T03C24
46 reactions and 47 genes.
Reactions are grouped by the subsystem they have in other AGORA2 strains.

reaction | equation | compartment | EC | gene rule | PMID
CDPEAS: R07384 | CMP + 2 proton + Plasmenylethanolamine ⇌ 1-Alkenyl-2-acylglycerol + CDP-ethanolamine(1-) | cytoplasm | - | HMPREF1059_RS14515 or mraY [WP_005861367.1] | -
ETHAAL: Ethanolamine ammonia-lyase | Ethanolamine → Acetaldehyde + Ammonium | cytoplasm | 4.3.1.7 | WP_005867921.1 or HMPREF1059_RS18490 | -
ETHAP: Ethanolamine phosphorylase | Ethanolamine + hydrogenphosphate → (2-Aminoethyl)phosphonate + Hydrogen peroxide | cytoplasm | 4.99.1.- | HMPREF1059_RS00945 or HMPREF1059_RS16545 | -
G1PACT: glucosamine-1-phosphate N-acetyltransferase | Acetyl-CoA + D-Glucosamine 1-phosphate → N-Acetyl-D-glucosamine 1-phosphate + Coenzyme A + proton | cytoplasm | 2.3.1.157 | 999417.3.4173_5_4.peg | -
GLNSP1: glutamine synthetase (uaaAgld) | ATP + Ammonium + Undecaprenyl-diphospho-N-acetylmuramoyl-(N-acetylglucosamine)-L-alanyl-D-glutamyl-L-lysyl-D-alanyl-D-alanine → ADP + proton + hydrogenphosphate + Undecaprenyl-diphospho-N-acetylmuramoyl-(N-acetylglucosamine)-L-alanyl-D-glutaminyl-L-lysyl-D-alanyl-D-alanine | cytoplasm | 6.3.1.2 | HMPREF1059_RS21255 | -
ODDOGE: dTDP-4-oxo-2,6-dideoxy-D-glucose 3,5-epimerase | dTDP-4-oxo-2,6-dideoxy-D-glucose ⇌ dTDP-4-oxo-2,6-dideoxy-L-mannose | cytoplasm | - | HMPREF1059_RS17615 | -
ODOGE: dTDP-4-oxo-2,6-dideoxy-L-glucose epimerase | dTDP-4-oxo-2,6-dideoxy-alpha-D-glucose ⇌ dTDP-4-oxo-2,6-dideoxy-L-glucose | cytoplasm | - | HMPREF1059_RS17615 | -
PGAMT: phosphoglucosamine mutase | D-Glucosamine 1-phosphate ⇌ D-Glucosamine 6-phosphate | cytoplasm | 5.4.2.10 | 999417.3.2601_3.peg | -
PGPGT: Polyglycerol-phosphate alpha-glucosyltransferase | Prenol-45n teichoic acid + 45 UDPglucose ⇌ 45 proton + Prenol-45n teichoic acid-glucose substituted + 45 UDP | cytoplasm | - | HMPREF1059_RS10390 or HMPREF1059_RS06200 | -
TDPDRE: DTDP-4-Dehydrorhamnose 3, 5-Epimerase | dTDP-4-dehydro-6-deoxy-alpha-D-glucose(2-) → dTDP-4-dehydro-6-deoxy-L-mannose(2-) | cytoplasm | 5.1.3.13 | HMPREF1059_RS08970 or HMPREF1059_RS19730 or HMPREF1059_RS03590 or HMPREF1059_RS09610 or WP_005865007.1 or WP_005865240.1 or WP_008778280.1 or WP_005863152.1 | -
TECA2S140: Myristoyl-lipoteichoic acid synthesis n=24 linked glucose substituted | Myristoyllipoteichoic acid (n=24), linked, unsubstituted + 24 UDPglucose ⇌ 24 proton + Myristoyllipoteichoic acid (n=24), linked, glucose substituted + 24 UDP | cytoplasm | - | HMPREF1059_RS10390 or HMPREF1059_RS06200 | -
TECA2S160: Palmitoyl-lipoteichoic acid synthesis n=24 linked glucose substituted | Palmitoyllipoteichoic acid (n=24), linked, unsubstituted + 24 UDPglucose ⇌ 24 proton + Palmitoyllipoteichoic acid (n=24), linked, glucose substituted + 24 UDP | cytoplasm | - | HMPREF1059_RS06200 or HMPREF1059_RS10390 | -
TECA2S180: Stearoyl-lipoteichoic acsd synthesis n=24 linked glucose substituted | Stearoyllipoteichoic acid (n=24), linked, unsubstituted + 24 UDPglucose ⇌ 24 proton + Stearoyllipoteichoic acid (n=24), linked, glucose substituted + 24 UDP | cytoplasm | - | HMPREF1059_RS10390 or HMPREF1059_RS06200 | -
TECA2SAI15: Anteisopentadecanoyl-lipoteichoic acid synthesis n=24 linked glucose substituted | Anteisopentadecanoyllipoteichoic acid (n=24), linked, unsubstituted + 24 UDPglucose ⇌ Anteisopentadecanoyllipoteichoic acid (n=24), linked, glucose substituted + 24 proton + 24 UDP | cytoplasm | - | HMPREF1059_RS06200 or HMPREF1059_RS10390 | -
TECA2SAI17: Anteisoheptadecanoyl-lipoteichoic acid synthesis n=24 linked glucose substituted | Anteisoheptadecanoyllipoteichoic acid (n=24), linked, unsubstituted + 24 UDPglucose ⇌ Anteisoheptadecanoyllipoteichoic acid (n=24), linked, glucose substituted + 24 proton + 24 UDP | cytoplasm | - | HMPREF1059_RS06200 or HMPREF1059_RS10390 | -
TECA2SI14: Isotetradecanoyl-lipoteichoic acid synthesis n=24 linked glucose substituted | Isotetradecanoyllipoteichoic acid (n=24), linked, unsubstituted + 24 UDPglucose ⇌ 24 proton + Isotetradecanoyllipoteichoic acid (n=24), linked, glucose substituted + 24 UDP | cytoplasm | - | HMPREF1059_RS06200 or HMPREF1059_RS10390 | -
TECA2SI15: Isopentadecanoyl-lipoteichoic acid synthesis n=24 linked glucose substituted | Isopentadecanoyllipoteichoic acid (n=24), linked, unsubstituted + 24 UDPglucose ⇌ 24 proton + Isopentadecanoyllipoteichoic acid (n=24), linked, glucose substituted + 24 UDP | cytoplasm | - | HMPREF1059_RS10390 or HMPREF1059_RS06200 | -
TECA2SI16: Isohexadecanoyl-lipoteichoic acid synthesis n=24 linked glucose substituted | Isohexadecanoyllipoteichoic acid (n=24), linked, unsubstituted + 24 UDPglucose ⇌ 24 proton + Isohexadecanoyllipoteichoic acid (n=24), linked, glucose substituted + 24 UDP | cytoplasm | - | HMPREF1059_RS06200 or HMPREF1059_RS10390 | -
TECA2SI17: Isoheptadecanoyl-lipoteichoic acid synthesis n=24 linked glucose substituted | Isoheptadecanoyllipoteichoic acid (n=24), linked, unsubstituted + 24 UDPglucose ⇌ 24 proton + Isoheptadecanoyllipoteichoic acid (n=24), linked, glucose substituted + 24 UDP | cytoplasm | - | HMPREF1059_RS10390 or HMPREF1059_RS06200 | -
TECA5S140: myristoyl-lipoteichoic acid synthesis (n=24), linked, N-acetylglucosamine substituted | Myristoyllipoteichoic acid (n=24), linked, unsubstituted + 24 UDP-N-acetyl-alpha-D-glucosamine(2-) ⇌ 24 proton + Myristoyllipoteichoic acid (n=24), linked, N-acetyl-D-glucosamine + 24 UDP | cytoplasm | 2.7.8.- | HMPREF1059_RS03630 or HMPREF1059_RS10310 or HMPREF1059_RS21890 or HMPREF1059_RS11745 | -
TECA5S160: palmitoyl-lipoteichoic acid synthesis (n=24), linked, N-acetylglucosamine substituted | Palmitoyllipoteichoic acid (n=24), linked, unsubstituted + 24 UDP-N-acetyl-alpha-D-glucosamine(2-) ⇌ 24 proton + Palmitoyllipoteichoic acid (n=24), linked, N-acetyl-D-glucosamine + 24 UDP | cytoplasm | 2.7.8.- | HMPREF1059_RS11745 or HMPREF1059_RS21890 or HMPREF1059_RS10310 or HMPREF1059_RS03630 | -
TECA5S180: stearoyl-lipoteichoic acid synthesis (n=24), linked, N-acetylglucosamine substituted | Stearoyllipoteichoic acid (n=24), linked, unsubstituted + 24 UDP-N-acetyl-alpha-D-glucosamine(2-) ⇌ 24 proton + Stearoyllipoteichoic acid (n=24), linked, N-acetyl-D-glucosamine + 24 UDP | cytoplasm | 2.7.8.- | HMPREF1059_RS11745 or HMPREF1059_RS03630 or HMPREF1059_RS10310 or HMPREF1059_RS21890 | -
TECA5SAI15: anteisopentadecanoyl-lipoteichoic acid synthesis (n=24), linked, N-acetylglucosamine substituted | Anteisopentadecanoyllipoteichoic acid (n=24), linked, unsubstituted + 24 UDP-N-acetyl-alpha-D-glucosamine(2-) ⇌ Anteisopentadecanoyllipoteichoic acid (n=24), linked, N-acetyl-D-glucosamine + 24 proton + 24 UDP | cytoplasm | 2.7.8.- | HMPREF1059_RS10310 or HMPREF1059_RS21890 or HMPREF1059_RS03630 or HMPREF1059_RS11745 | -
TECA5SAI17: anteisoheptadecanoyl-lipoteichoic acid synthesis (n=24), linked, N-acetylglucosamine substituted | Anteisoheptadecanoyllipoteichoic acid (n=24), linked, unsubstituted + 24 UDP-N-acetyl-alpha-D-glucosamine(2-) ⇌ Anteisoheptadecanoyllipoteichoic acid (n=24), linked, N-acetyl-D-glucosamine + 24 proton + 24 UDP | cytoplasm | 2.7.8.- | HMPREF1059_RS11745 or HMPREF1059_RS21890 or HMPREF1059_RS10310 or HMPREF1059_RS03630 | -
TECA5SI14: isotetradecanoyl-lipoteichoic acid synthesis (n=24), linked, N-acetylglucosamine substituted | Isotetradecanoyllipoteichoic acid (n=24), linked, unsubstituted + 24 UDP-N-acetyl-alpha-D-glucosamine(2-) ⇌ 24 proton + Isotetradecanoyllipoteichoic acid (n=24), linked, N-acetyl-D-glucosamine + 24 UDP | cytoplasm | 2.7.8.- | HMPREF1059_RS03630 or HMPREF1059_RS10310 or HMPREF1059_RS21890 or HMPREF1059_RS11745 | -
TECA5SI15: isopentadecanoyl-lipoteichoic acid synthesis (n=24), linked, N-acetylglucosamine substituted | Isopentadecanoyllipoteichoic acid (n=24), linked, unsubstituted + 24 UDP-N-acetyl-alpha-D-glucosamine(2-) ⇌ 24 proton + Isopentadecanoyllipoteichoic acid (n=24), linked, N-acetyl-D-glucosamine + 24 UDP | cytoplasm | 2.7.8.- | HMPREF1059_RS11745 or HMPREF1059_RS03630 or HMPREF1059_RS21890 or HMPREF1059_RS10310 | -
TECA5SI16: isohexadecanoyl-lipoteichoic acid synthesis (n=24), linked, N-acetylglucosamine substituted | Isohexadecanoyllipoteichoic acid (n=24), linked, unsubstituted + 24 UDP-N-acetyl-alpha-D-glucosamine(2-) ⇌ 24 proton + Isohexadecanoyllipoteichoic acid (n=24), linked, N-acetyl-D-glucosamine + 24 UDP | cytoplasm | 2.7.8.- | HMPREF1059_RS11745 or HMPREF1059_RS03630 or HMPREF1059_RS10310 or HMPREF1059_RS21890 | -
TECA5SI17: isoheptadecanoyl-lipoteichoic acid synthesis (n=24), linked, N-acetylglucosamine substituted | Isoheptadecanoyllipoteichoic acid (n=24), linked, unsubstituted + 24 UDP-N-acetyl-alpha-D-glucosamine(2-) ⇌ 24 proton + Isoheptadecanoyllipoteichoic acid (n=24), linked, N-acetyl-D-glucosamine + 24 UDP | cytoplasm | 2.7.8.- | HMPREF1059_RS11745 or HMPREF1059_RS10310 or HMPREF1059_RS21890 or HMPREF1059_RS03630 | -
TEICH45: teichuronic acid n=45 unlinked GalNAc-GlcA repeated | 45 UDP-N-acetyl-D-galactosamine(2-) + 45 UDP-D-glucuronate ⇌ 45 proton + teichuronic acid (GlcA + GalNac, 45 repeating unit) + 45 UDP + 45 UMP | cytoplasm | - | unknown gene and HMPREF1059_RS20370 and HMPREF1059_RS21050 and unknown genes and (HMPREF1059_RS02165 or HMPREF1059_RS09580 or HMPREF1059_RS20045) | -
UAPGR: UDP-N-acetylenolpyruvoylglucosamine reductase | proton + Nicotinamide adenine dinucleotide phosphate - reduced + UDP-N-acetyl-3-O-(1-carboxyvinyl)-D-glucosamine → Nicotinamide adenine dinucleotide phosphate + UDP-N-acetylmuramate | cytoplasm | 1.1.1.158 | WP_005862217.1 or HMPREF1059_RS00560 | -
UAMAS: UDP-N-acetylmuramoyl-L-alanine synthetase | L-alanine + ATP + UDP-N-acetylmuramate → ADP + proton + hydrogenphosphate + UDP-N-acetylmuramoyl-L-alanine | cytoplasm | 6.3.2.8 | HMPREF1059_RS14535 or FQN59_RS05130 [WP_005861318.1] or WP_005864849.1 | -
UAMAGS: UDP-N-acetylmuramoyl-L-alanyl-D-glutamate synthetase | ATP + D-Glutamate + UDP-N-acetylmuramoyl-L-alanine → ADP + proton + hydrogenphosphate + UDP-N-acetylmuramoyl-L-alanyl-D-glutamate | cytoplasm | 6.3.2.9 | HMPREF1059_RS14520 or WP_008778445.1 | -
AMAGLL: UDP-N-acetylmuramoyl-L-alanyl-D-glutamate:L-lysine ligase | ATP + L-lysine + UDP-N-acetylmuramoyl-L-alanyl-D-glutamate ⇌ ADP + proton + hydrogenphosphate + UDP-N-acetylmuramoyl-L-alanyl-alpha-D-glutamyl-L-lysine | cytoplasm | - | WP_005865844.1 or HMPREF1059_RS11290 | -
UAAGDS: UDP-N-acetylmuramoyl-L-alanyl-D-glutamyl-meso-2,6-diaminopimelate synthetase | meso-2,6-Diaminoheptanedioate + ATP + UDP-N-acetylmuramoyl-L-alanyl-D-glutamate → ADP + proton + hydrogenphosphate + UDP-N-acetylmuramoyl-L-alanyl-D-gamma-glutamyl-meso-2,6-diaminopimelate | cytoplasm | 6.3.2.13 | HMPREF1059_RS14510 | -
UGMDDS: UDP-N-acetylmuramoyl-L-alanyl-D-glutamyl-meso-2,6-diaminopimeloyl-D-alanyl-D-alanine synthetase | D-Alanyl-D-alanine + ATP + UDP-N-acetylmuramoyl-L-alanyl-D-gamma-glutamyl-meso-2,6-diaminopimelate → ADP + proton + hydrogenphosphate + UDP-N-acetylmuramoyl-L-alanyl-D-glutamyl-meso-2,6-diaminopimeloyl-D-alanyl-D-alanine | cytoplasm | 6.3.2.15 | - | -
PAPPT3: phospho-N-acetylmuramoyl-pentapeptide-transferase (meso-2,6-diaminopimelate) | Undecaprenyl phosphate + UDP-N-acetylmuramoyl-L-alanyl-D-glutamyl-meso-2,6-diaminopimeloyl-D-alanyl-D-alanine → Undecaprenyl-diphospho-N-acetylmuramoyl-L-alanyl-D-glutamyl-meso-2,6-diaminopimeloyl-D-alanyl-D-alanine + UMP | cytoplasm | 2.7.8.13 | HMPREF1059_RS14515 or mraY [WP_005861367.1] | -
UAGPT3: UDP-N-acetylglucosamine-N-acetylmuramyl-(pentapeptide)pyrophosphoryl-undecaprenol N-acetylglucosamine transferase | UDP-N-acetyl-alpha-D-glucosamine(2-) + Undecaprenyl-diphospho-N-acetylmuramoyl-L-alanyl-D-glutamyl-meso-2,6-diaminopimeloyl-D-alanyl-D-alanine → proton + Undecaprenyl-diphospho-N-acetylmuramoyl-(N-acetylglucosamine)-L-ala-D-glu-meso-2,6-diaminopimeloyl-D-ala-D-ala + UDP | cytoplasm | 2.4.1.227 | HMPREF1059_RS14530 or WP_005866971.1 | -
GLNSP3: glutamine synthetase (uaagmda) | ATP + Ammonium + Undecaprenyl-diphospho-N-acetylmuramoyl-(N-acetylglucosamine)-L-ala-D-glu-meso-2,6-diaminopimeloyl-D-ala-D-ala → ADP + proton + hydrogenphosphate + Undecaprenyl-diphospho-N-acetylmuramoyl-(N-acetylglucosamine)-L-alanyl-D-glutaminyl-meso-2,6-diaminopimeloyl-D-alanyl-D-alanine | cytoplasm | 6.3.1.2 | HMPREF1059_RS21255 | -
PEPGLY: Peptidoglycan subunit synthesis | Peptidoglycan polymer (n-1 subunits) + proton + Undecaprenyl-diphospho-N-acetylmuramoyl-(N-acetylglucosamine)-L-ala-D-glu-meso-2,6-diaminopimeloyl-D-ala-D-ala → Peptidoglycan polymer (n subunits) + Carbon dioxide + Undecaprenyl diphosphate | cytoplasm | - | HMPREF1059_RS02010 or HMPREF1059_RS01015 | -
UDCPDP: undecaprenyl-diphosphatase | Water + Undecaprenyl diphosphate → proton + hydrogenphosphate + Undecaprenyl phosphate | cytoplasm | 3.6.1.27 | HMPREF1059_RS15055 | -
ACGAMT: UDP-N-acetylglucosamine:undecaprenylphosphate N-acetylglucosamine -1-phosphate transferase | UDP-N-acetyl-alpha-D-glucosamine(2-) + Undecaprenyl phosphate → UMP + Undecaprenyl diphospho N-acetyl-glucosamine | cytoplasm | 2.7.8.33 | HMPREF1059_RS11745 or HMPREF1059_RS03630 or HMPREF1059_RS21890 or HMPREF1059_RS10310 | -
PAPPT2: phospho-N-acetylmuramoyl-pentapeptide-transferase (gamma-glutamate) | UDP-N-acetylmuramoyl-L-alanyl-gamma-D-glutamyl-L-lysyl-D-alanyl-D-alanine + Undecaprenyl phosphate → Undecaprenyl-diphospho-N-acetylmuramoyl-L-alanyl-gamma-D-glutamyl-L-lysyl-D-alanyl-D-alanine + UMP | cytoplasm | 2.7.8.13 | mraY [WP_005861367.1] or HMPREF1059_RS14515 | -
UAGPT2: UDP-N-acetylglucosamine-N-acetylmuramyl-(pentapeptide)pyrophosphoryl-undecaprenol N-acetylglucosamine transferase | Undecaprenyl-diphospho-N-acetylmuramoyl-L-alanyl-gamma-D-glutamyl-L-lysyl-D-alanyl-D-alanine + UDP-N-acetyl-alpha-D-glucosamine(2-) → proton + Undecaprenyl-diphospho-N-acetylmuramoyl-(N-acetylglucosamine)-L-alanyl-gamma-D-glutamyl-L-lysyl-D-alanyl-D-alanine + UDP | cytoplasm | 2.4.1.227 | WP_005866971.1 or HMPREF1059_RS14530 | -
GLNSP2: glutamine synthetase (uaaGgla) | ATP + Ammonium + Undecaprenyl-diphospho-N-acetylmuramoyl-(N-acetylglucosamine)-L-alanyl-gamma-D-glutamyl-L-lysyl-D-alanyl-D-alanine → ADP + proton + hydrogenphosphate + Undecaprenyl-diphospho-N-acetylmuramoyl-(N-acetylglucosamine)-L-alanyl-D-isoglutaminyl-L-lysyl-D-alanyl-D-alanine | cytoplasm | 6.3.1.2 | HMPREF1059_RS21255 | -
UDCPDPS: Undecaprenyl diphosphate synthase | Farnesyl diphosphate + 8 Isopentenyl diphosphate → 8 Diphosphate + Undecaprenyl diphosphate | cytoplasm | 2.5.1.31 | HMPREF1059_RS05485 or HMPREF1059_RS18385 | -
URFGTT | 2-Octaprenyl-6-methoxy-1,4-benzoquinone + S-Adenosyl-L-methionine → 2-Octaprenyl-3-methyl-6-methoxy-1,4-benzoquinone + S-Adenosyl-L-homocysteine + proton | cytoplasm | 2.1.1.- | 999417.3.1696_13.peg | -